1101_or_mb1_mdr_rdr_dp_mb2_lib_bz_fix (JorgeAEP/JorgeEspejel_MasterThesis): Aromatic Compound degradation
Organism: an organism or community that the file does not name
7 reactions and 4 genes.
The model file names no subsystems; reactions are grouped by the subsystem or pathway that their identifiers have in BiGG, VMH, KEGG or MetaCyc, so a group may be only a fragment of its pathway.

1. Benzaldehyde dehydrogenase, EC 1.2.1.28, 1.2.1.29
   Benzaldehyde + H2O + NAD+ <-> Benzoate + 2 H+ + NADH  (cytosol)
   Genes: HAOEBK_01327
   Rhea 11840, 11841; KEGG R01419, R01486; MetaNetX MNXR96365

2. Benzoate CoA ligase, EC 6.2.1.25
   ATP + Benzoate + CoA + 4 H+ -> AMP + Benzoyl-CoA + Diphosphate  (cytosol)
   Genes: HAOEBK_00978
   Rhea 10132, 10133; KEGG R01422; MetaNetX MNXR96223

3. Benzoylsuccinyl-CoA thiolase
   CoA + 4 H+ + O-Succinylbenzoyl-CoA <-> Benzoyl-CoA + Succinyl-CoA  (cytosol)
   MetaNetX MNXR96324

4. Succinyl:4-hydroxybenzoate CoA transferase
   4-Hydroxybenzoate + Succinyl-CoA <-> 4 hydroxybenoyl CoA + Succinate  (cytosol)
   MetaNetX MNXR104615

5. 2-[hydroxy(phenyl)methyl]-succinyl-CoA dehydrogenase
   (Hydroxymethylphenyl)succinyl-CoA + NAD+ <-> H+ + NADH + O-Succinylbenzoyl-CoA  (cytosol)
   Genes: HAOEBK_01319
   MetaNetX MNXR100668

6. 4-hydroxybenzaldehyde dehydrogenase, EC 1.2.1.28, 1.2.1.64
   4-Hydroxybenzaldehyde + H2O + NAD+ <-> 4-Hydroxybenzoate + 2 H+ + NADH  (cytosol)
   Genes: HAOEBK_01327 or HAOEBK_02162
   Rhea 20305, 20306; KEGG R01293; MetaNetX MNXR105209

7. 4-hydroxybenzoate--coenzyme A ligase, EC 6.2.1.27
   4-Hydroxybenzoate + ATP + CoA -> 4 hydroxybenoyl CoA + AMP + Diphosphate  (cytosol)
   Genes: HAOEBK_00978
   Rhea 23116, 23117; KEGG R01300; MetaNetX MNXR96224

Genes: HAOEBK_00978, HAOEBK_01327, HAOEBK_01319, HAOEBK_02162